Phenylpropanoid biosynthesis in Chlorobium phaeobacteroides (strain DSM 266)
Subsystem of Path2Models BMID000000140762, a genome-scale metabolic model of Chlorobium phaeobacteroides (strain DSM 266). It holds 3 reactions and 1 gene.
The model assigns no subsystems; reactions are grouped by the KEGG pathway of their KEGG reaction, so a group may be only a fragment of its pathway. Arrows are two-way because the pipeline did not curate directions.

- 4-hydroxycinnamyl alcohol ⇌ p-hydroxyphenyl lignin in the intracellular. Donor:hydrogen-peroxide oxidoreductase (EC 1.11.1.21, 1.11.1.7), encoded by Cpha266_0755.
- coniferol ⇌ guaiacyl lignin in the intracellular. Donor:hydrogen-peroxide oxidoreductase (EC 1.11.1.21, 1.11.1.7), encoded by Cpha266_0755.
- sinapyl alcohol ⇌ syringal lignin in the intracellular. Donor:hydrogen-peroxide oxidoreductase (EC 1.11.1.21, 1.11.1.7), encoded by Cpha266_0755.